backUp (SysBioChalmers/LiverCellMetabolismSimulation): Beta oxidation of poly-unsaturated fatty acids (mitochondrial)
Organism: Homo sapiens
22 reactions and 10 genes.

reaction | equation | compartment | EC | gene rule | PMID
HMR_1174 | 3-oxo-10(R)-hydroxy-octadeca-(6E,8E,12Z)-trienoate + CoA => 8(R)-hydroxy-hexadeca-(4E,6E,10Z)-trienoate + acetyl-CoA | mitochondrion | 2.3.1.16, 1.1.1.211 | HADHA or HADHB or ACAA2 | -
HMR_1175 | 8(R)-hydroxy-hexadeca-(4E,6E,10Z)-trienoate + O2 => 8(R)-hydroxy-hexadeca-(2E,4E,6E,10Z)-tetraenoate + H2O2 | mitochondrion | 1.3.3.6 | ACOX3 or ACOX1 | -
HMR_1176 | 8(R)-hydroxy-hexadeca-(2E,4E,6E,10Z)-tetraenoate + H+ + NADPH => 8(R)-hydroxy-hexadeca-(2E,6E,10Z)-trienoate + NADP+ | mitochondrion | 1.3.1.34 | DECR1 or DECR2 | -
HMR_1177 | 8(R)-hydroxy-hexadeca-(2E,6E,10Z)-trienoate + H2O => 3(S),8(R)-dihydroxy-(6E,10Z)-hexadecadienoate | mitochondrion | 4.2.1.17 | HADHA or ECHS1 | -
HMR_1178 | 3(S),8(R)-dihydroxy-(6E,10Z)-hexadecadienoate + NAD+ => 3-oxo-8(R)-hydroxy-hexadeca-(6E,10Z)-dienoate + H+ + NADH | mitochondrion | 1.1.1.35, 1.1.1.211 | HSD17B10 or HADHA or HADH | -
HMR_1179 | 3-oxo-8(R)-hydroxy-hexadeca-(6E,10Z)-dienoate + CoA => 6(R)-hydroxy-tetradeca-(4E,8Z)-dienoate + acetyl-CoA | mitochondrion | 2.3.1.16, 1.1.1.211 | HADHA or HADHB or ACAA2 | -
HMR_1180 | 6(R)-hydroxy-tetradeca-(4E,8Z)-dienoate + O2 => 6(R)-hydroxy-tetradeca-(2E,4E,8Z)-trienoate + H2O2 | mitochondrion | 1.3.3.6 | ACOX3 or ACOX1 | -
HMR_1181 | 6(R)-hydroxy-tetradeca-(2E,4E,8Z)-trienoate + H+ + NADPH <=> 6(R)-hydroxy-tetradeca-(2E,8Z)-dienoate + NADP+ | mitochondrion | 1.3.1.34 | DECR1 or DECR2 | -
HMR_1182 | 6(R)-hydroxy-tetradeca-(2E,8Z)-dienoate + H2O => 3(S),6(R)-dihydroxy-tetradec-(8Z)-enoate | mitochondrion | 4.2.1.17 | HADHA or ECHS1 | -
HMR_1183 | 3(S),6(R)-dihydroxy-tetradec-(8Z)-enoate + NAD+ => 3-oxo-6(R)-hydroxy-tetradec-8-cis-enoate + H+ + NADH | mitochondrion | 1.1.1.35, 1.1.1.211 | HSD17B10 or HADHA or HADH | -
HMR_1184 | 3-oxo-6(R)-hydroxy-tetradec-8-cis-enoate + CoA => 4(R)-hydroxy-dodec-(6Z)-enoate + acetyl-CoA | mitochondrion | 2.3.1.16, 1.1.1.211 | HADHA or HADHB or ACAA2 | -
HMR_1221 | 3-oxo-8(S)-hydroxy-hexadeca-(6E,10Z)-dienoate + CoA <=> 6(S)-hydroxy-tetradeca-(4E,8Z)-dienoate + acetyl-CoA | mitochondrion | 2.3.1.16, 1.1.1.211 | HADHA or HADHB or ACAA2 | -
HMR_1223 | 6(S)-hydroxy-tetradeca-(4E,8Z)-dienoate + O2 => 6(S)-hydroxy-tetradeca-(2E,4E,8Z)-trienoate + H2O2 | mitochondrion | 1.3.3.6 | ACOX3 or ACOX1 | -
HMR_1222 | 6(S)-hydroxy-tetradeca-(2E,4E,8Z)-trienoate + H+ + NADPH <=> 6(S)-hydroxy-tetradeca-(2E,8Z)-dienoate + NADP+ | mitochondrion | 1.3.1.34 | DECR1 or DECR2 | -
HMR_1224 | 6(S)-hydroxy-tetradeca-(2E,8Z)-dienoate + H2O => 3(S),6(S)-dihydroxy-tetradec-(8Z)-enoate | mitochondrion | 4.2.1.17 | HADHA or ECHS1 | -
HMR_1225 | 3(S),6(S)-dihydroxy-tetradec-(8Z)-enoate + NAD+ => 3-oxo-6(S)-hydroxy-tetradec-(8Z)-enoate + H+ + NADH | mitochondrion | 1.1.1.35, 1.1.1.211 | HSD17B10 or HADHA or HADH | -
HMR_1226 | 3-oxo-6(S)-hydroxy-tetradec-(8Z)-enoate + CoA => 4(S)-hydroxy-dodec-(6Z)-enoate + acetyl-CoA | mitochondrion | 2.3.1.16, 1.1.1.211 | HADHA or HADHB or ACAA2 | -
HMR_1216 | 3-oxo-10(S)-hydroxy-octadeca-(6E,8E,12Z)-trienoate + CoA => 8(S)-hydroxy-hexadeca-(4E,6E,10Z)-trienoate + acetyl-CoA | mitochondrion | 2.3.1.16, 1.1.1.211 | HADHA or HADHB or ACAA2 | -
HMR_1217 | 8(S)-hydroxy-hexadeca-(4E,6E,10Z)-trienoate + O2 => 8(S)-hydroxy-hexadeca-(2E,4E,6E,10Z)-tetraenoate + H2O2 | mitochondrion | 1.3.3.6 | ACOX3 or ACOX1 | -
HMR_1218 | 8(S)-hydroxy-hexadeca-(2E,4E,6E,10Z)-tetraenoate + H+ + NADPH => 8(S)-hydroxy-hexadeca-(2E,6E,10Z)-trienoate + NADP+ | mitochondrion | 1.3.1.34 | DECR1 or DECR2 | -
HMR_1219 | 3(S),8(S)-dihydroxy-(6E,10Z)-hexadecadienoate <=> 8(S)-hydroxy-hexadeca-(2E,6E,10Z)-trienoate + H2O | mitochondrion | 4.2.1.17 | HADHA or ECHS1 | -
HMR_1220 | 3(S),8(S)-dihydroxy-(6E,10Z)-hexadecadienoate + NAD+ <=> 3-oxo-8(S)-hydroxy-hexadeca-(6E,10Z)-dienoate + H+ + NADH | mitochondrion | 1.1.1.35, 1.1.1.211 | HSD17B10 or HADHA or HADH | -

Genes: HADHA, HADHB, ACAA2, ACOX3, ACOX1, DECR1, DECR2, ECHS1, HSD17B10, HADH